A KEGG organism pathway
Organism: Trueperella pecoris (Prokaryotes > Bacteria > Actinomycetota > Trueperella) (part 5 of 5)
Projected from a reference pathway through KEGG orthologs, so not all of it need apply to this organism.

## Further reactions
- UDP-N-acetylmuramoyl-L-alanyl-D-glutamyl-6-carboxy-L-lysyl-D-alanyl-D-alanine <=> Undecaprenyl-diphospho-N-acetylmuramoyl-L-alanyl-D-glutamyl-meso-2,6-diaminopimeloyl-D-alanyl-D-alanine. UDP-N-acetylmuramoyl-L-alanyl-D-glutamyl-6-carboxy-L-lysyl-D-alanyl-D-alanine + di-trans,poly-cis-Undecaprenyl phosphate <=> UMP + Undecaprenyl-diphospho-N-acetylmuramoyl-L-alanyl-D-glutamyl-meso-2,6-diaminopimeloyl-D-alanyl-D-alanine (R05630, EC 2.7.8.13). Catalysed by phospho-N-acetylmuramoyl-pentapeptide-transferase: HLG82_05845.
- Undecaprenyl-diphospho-N-acetylmuramoyl-L-alanyl-D-glutamyl-meso-2,6-diaminopimeloyl-D-alanyl-D-alanine <=> Undecaprenyl-diphospho-N-acetylmuramoyl-(N-acetylglucosamine)-L-alanyl-D-glutamyl-meso-2,6-diaminopimeloyl-D-alanyl-D-alanine. Undecaprenyl-diphospho-N-acetylmuramoyl-L-alanyl-D-glutamyl-meso-2,6-diaminopimeloyl-D-alanyl-D-alanine + UDP-N-acetyl-alpha-D-glucosamine <=> Undecaprenyl-diphospho-N-acetylmuramoyl-(N-acetylglucosamine)-L-alanyl-D-glutamyl-meso-2,6-diaminopimeloyl-D-alanyl-D-alanine + UDP (R05032, EC 2.4.1.227). Catalysed by UDP-N-acetylglucosamine--N-acetylmuramyl-(pentapeptide) pyrophosphoryl-undecaprenol N-acetylglucosamine transferase: murG (HLG82_05830).
- Sucrose <=> D-Glucose + D-Fructose. Sucrose + H2O <=> D-Fructose + D-Glucose (R00801, EC 3.2.1.20). Catalysed by alpha-glucosidase: HLG82_07100.
- Nicotinate D-ribonucleotide <=> Nicotinate. Nicotinate D-ribonucleotide + Diphosphate + ADP + Orthophosphate <=> Nicotinate + 5-Phospho-alpha-D-ribose 1-diphosphate + ATP + H2O + H+ (R01724, EC 6.3.4.21). Catalysed by nicotinate phosphoribosyltransferase: HLG82_03250.
- Nicotinate <=> Nicotinamide. Nicotinamide + H2O <=> Nicotinate + Ammonia (R01268, EC 3.5.1.19). Catalysed by nicotinamidase/pyrazinamidase: HLG82_01025.
- Nicotinate D-ribonucleotide <=> Deamino-NAD+. Deamino-NAD+ + H2O <=> AMP + Nicotinate D-ribonucleotide (R03004, EC 3.6.1.22). Catalysed by NAD+ diphosphatase: nudC (HLG82_07025).
- Nicotinate D-ribonucleotide <=> Nicotinate D-ribonucleoside. Nicotinate D-ribonucleotide + H2O <=> Nicotinate D-ribonucleoside + Orthophosphate (R03346, EC 3.1.3.5). Catalysed by 5'-nucleotidase: HLG82_09950; 5'-nucleotidase: HLG82_03010.
- Nicotinate D-ribonucleoside <=> Nicotinate. Nicotinate D-ribonucleoside + Orthophosphate <=> Nicotinate + alpha-D-Ribose 1-phosphate + H+ (R02295, EC 2.4.2.1). Catalysed by purine-nucleoside phosphorylase: HLG82_02860; purine-nucleoside phosphorylase: HLG82_03920.
- NAD+ <=> NADP+. ATP + NAD+ <=> ADP + NADP+ (R00104, EC 2.7.1.23). Catalysed by NAD+ kinase: HLG82_04330.
- NAD+ <=> NADP+. NADPH + NAD+ + H+ <=> NADP+ + NADH + H+ (R13176, EC 7.1.1.1). Catalysed by proton-translocating NAD(P)+ transhydrogenase subunit alpha: HLG82_03975; proton-translocating NAD(P)+ transhydrogenase subunit beta: pntB (HLG82_03980).
- dGDP <=> dGTP. dGTP + Pyruvate <=> dGDP + Phosphoenolpyruvate (R01858, EC 2.7.1.40). Catalysed by pyruvate kinase: pyk.
- dGDP <=> dGMP. ATP + dGMP <=> ADP + dGDP (R02090, EC 2.7.4.8). Catalysed by guanylate kinase: gmk.
- dCDP <=> dCMP. ATP + dCMP <=> ADP + dCDP (R01665, EC 2.7.4.25). Catalysed by CMP/dCMP kinase: cmk.
- L-Alanine <=> D-Alanine (R00401, EC 5.1.1.1). Catalysed by alanine racemase: alr (HLG82_02425).
- Indole <=> L-Tryptophan. L-Serine + Indole <=> L-Tryptophan + H2O (R00674, EC 4.2.1.20). Catalysed by tryptophan synthase alpha chain: trpA; tryptophan synthase beta chain: trpB.
- Pyridoxamine phosphate <=> Pyridoxamine. ATP + Pyridoxamine <=> ADP + Pyridoxamine phosphate (R02493, EC 2.7.1.35). Catalysed by pyridoxine kinase: thiD.
- O-Phospho-L-serine <=> L-Cysteine. O-Phospho-L-serine + Hydrogen sulfide <=> L-Cysteine + Orthophosphate (R07274, EC 2.5.1.47). Catalysed by cysteine synthase: cysK.
- Thymine <=> Thymidine. Thymidine + Orthophosphate <=> Thymine + 2-Deoxy-D-ribose 1-phosphate (R01570, EC 2.4.2.4). Catalysed by thymidine phosphorylase: HLG82_02840.
- Thymidine <=> dTMP. ATP + Thymidine <=> ADP + dTMP (R01567, EC 2.7.1.21). Catalysed by thymidine kinase: HLG82_03910.
- dTTP <=> dTMP. dTTP + H2O <=> dTMP + Diphosphate (R11323, EC 3.6.1.-). Catalysed by nucleoside triphosphate pyrophosphatase: maf.
- Thymidine <=> dTMP. dTMP + H2O <=> Thymidine + Orthophosphate (R01569, EC 3.1.3.5). Catalysed by 5'-nucleotidase: HLG82_09950; 5'-nucleotidase: HLG82_03010.
- Biotin <=> Biotinyl-5'-AMP. ATP + Biotin <=> Diphosphate + Biotinyl-5'-AMP (R01074, EC 6.3.4.15). Catalysed by BirA family transcriptional regulator, biotin operon repressor / biotin---[acetyl-CoA-carboxylase] ligase: HLG82_02755.
- Biotinyl-5'-AMP <=> Holo-[carboxylase]. Biotinyl-5'-AMP + Apo-[carboxylase] <=> AMP + Holo-[carboxylase] (R05145, EC 6.3.4.15). Catalysed by BirA family transcriptional regulator, biotin operon repressor / biotin---[acetyl-CoA-carboxylase] ligase: HLG82_02755.
- ADP-glucose <=> alpha-Maltose 1-phosphate. ADP-glucose + D-Glucose 1-phosphate <=> ADP + alpha-Maltose 1-phosphate (R11530, EC 2.4.1.342). Catalysed by alpha-maltose-1-phosphate synthase: glgA (HLG82_04440).
- alpha-Maltose 1-phosphate <=> Amylose. alpha-Maltose 1-phosphate + Amylose(n) <=> Orthophosphate + Amylose(n+2) (R09994, EC 2.4.99.16). Catalysed by starch synthase (maltosyl-transferring): HLG82_07050.
- Starch <=> Dextrin. Starch <=> Dextrin + Maltose (R02112, EC 3.2.1.1, 3.2.1.133). Catalysed by cyclomaltodextrinase / maltogenic alpha-amylase / neopullulanase: HLG82_00015; maltose alpha-D-glucosyltransferase / alpha-amylase: treS (HLG82_07055).
- Cyclomaltodextrin <=> Maltodextrin. Cyclomaltodextrin + H2O <=> Maltodextrin (R03122, EC 3.2.1.54). Catalysed by cyclomaltodextrinase / maltogenic alpha-amylase / neopullulanase: HLG82_00015.
- Maltodextrin <=> Maltose. Maltodextrin + H2O <=> Maltose (R11262, EC 3.2.1.1, 3.2.1.133). Catalysed by cyclomaltodextrinase / maltogenic alpha-amylase / neopullulanase: HLG82_00015; maltose alpha-D-glucosyltransferase / alpha-amylase: treS.
- Maltose <=> D-Glucose. Maltose + H2O <=> 2 D-Glucose (R00028, EC 3.2.1.20). Catalysed by alpha-glucosidase: HLG82_07100.
- Maltose <=> alpha,alpha-Trehalose (R01557, EC 5.4.99.16). Catalysed by maltose alpha-D-glucosyltransferase / alpha-amylase: treS.
- Maltose <=> D-Glucose. Amylose + n D-Glucose <=> n Maltose (R05196, EC 2.4.1.25). Catalysed by 4-alpha-glucanotransferase: malQ.
- Maltose <=> alpha-Maltose 1-phosphate. ATP + Maltose <=> ADP + alpha-Maltose 1-phosphate (R09945, EC 2.7.1.175). Catalysed by maltokinase: HLG82_07060.
- Tetrahydrobiopterin <=> 7,8-Dihydrobiopterin. Tetrahydrobiopterin + NADP+ <=> 7,8-Dihydrobiopterin + NADPH + H+ (R11765, EC 1.5.1.3). Catalysed by dihydrofolate reductase: HLG82_06910.
- Galactosylceramide <=> GM4. Galactosylceramide + N-Acetylneuraminate <=> GM4 + H2O (R04018, EC 3.2.1.18). Catalysed by sialidase-1: HLG82_02750, HLG82_07370, HLG82_09985.
- Reduced FMN <=> FMN. Reduced FMN + NADP+ <=> FMN + NADPH + H+ (R05706, EC 1.5.1.38). Catalysed by FMN reductase: HLG82_06915.
- 2-Hydroxyhepta-2,4-dienedioate <=> 2,4-Dihydroxyhept-2-enedioate. 2-Hydroxyhepta-2,4-dienedioate + H2O <=> 2,4-Dihydroxyhept-2-enedioate (R06897, EC 4.2.1.-). Catalysed by 2-oxo-hept-3-ene-1,7-dioate hydratase: hpaH (HLG82_09270).
- 2-Oxohept-3-enedioate <=> 2,4-Dihydroxyhept-2-enedioate. 2-Oxohept-3-enedioate + H2O <=> 2,4-Dihydroxyhept-2-enedioate (R04132, EC 4.2.1.-). Catalysed by 2-oxo-hept-3-ene-1,7-dioate hydratase: hpaH.
- L-Ribulose 5-phosphate <=> L-Ribulose. ATP + L-Ribulose <=> ADP + L-Ribulose 5-phosphate (R02439, EC 2.7.1.16). Catalysed by L-ribulokinase: HLG82_08310.
- Propanoate <=> Propanoyl phosphate. ATP + Propanoate <=> ADP + Propanoyl phosphate (R01353, EC 2.7.2.1). Catalysed by acetate kinase: HLG82_02580.
- D-Tagatose 6-phosphate <=> D-Tagatose 1,6-bisphosphate. D-Tagatose 6-phosphate + ATP <=> D-Tagatose 1,6-bisphosphate + ADP (R03236, EC 2.7.1.11). Catalysed by 6-phosphofructokinase 1: HLG82_02655; ATP-dependent phosphofructokinase / diphosphate-dependent phosphofructokinase: HLG82_04790.
- D-Tagatose 6-phosphate <=> D-Tagatose 1,6-bisphosphate. CTP + D-Tagatose 6-phosphate <=> CDP + D-Tagatose 1,6-bisphosphate (R03237, EC 2.7.1.11). Catalysed by 6-phosphofructokinase 1: HLG82_02655.
- D-Tagatose 6-phosphate <=> D-Tagatose 1,6-bisphosphate. UTP + D-Tagatose 6-phosphate <=> UDP + D-Tagatose 1,6-bisphosphate (R03238, EC 2.7.1.11). Catalysed by 6-phosphofructokinase 1: HLG82_02655.
- D-Tagatose 6-phosphate <=> D-Tagatose 1,6-bisphosphate. ITP + D-Tagatose 6-phosphate <=> IDP + D-Tagatose 1,6-bisphosphate (R03239, EC 2.7.1.11). Catalysed by 6-phosphofructokinase 1: HLG82_02655.
- myo-Inositol 4-phosphate <=> myo-Inositol. myo-Inositol 4-phosphate + H2O <=> myo-Inositol + Orthophosphate (R01186, EC 3.1.3.25). Catalysed by myo-inositol-1(or 4)-monophosphatase: HLG82_01925.
- Glycerone <=> Glycerone phosphate. Phosphoenolpyruvate + Glycerone <=> Pyruvate + Glycerone phosphate (R01012, EC 2.7.1.121). Catalysed by phosphoenolpyruvate---glycerone phosphotransferase subunit DhaK: dhaK (HLG82_07730); phosphoenolpyruvate---glycerone phosphotransferase subunit DhaL: dhaL (HLG82_07735).
- L-Glutamate 5-semialdehyde <=> L-Glutamate. L-Glutamate 5-semialdehyde + NAD+ + H2O <=> L-Glutamate + NADH + H+ (R00245, EC 1.2.1.88). Catalysed by RHH-type transcriptional regulator, proline utilization regulon repressor / proline dehydrogenase / delta 1-pyrroline-5-carboxylate dehydrogenase: HLG82_01200.
- Lactose <=> alpha-D-Glucose + D-Galactose. Lactose + H2O <=> alpha-D-Glucose + D-Galactose (R01678, EC 3.2.1.23). Catalysed by beta-galactosidase: HLG82_07745, HLG82_08270.
- Raffinose <=> Sucrose. Raffinose + H2O <=> D-Galactose + Sucrose (R01103, EC 3.2.1.22). Catalysed by alpha-galactosidase: HLG82_09005, HLG82_09485.
- Melibiose <=> D-Glucose. Melibiose + H2O <=> D-Galactose + D-Glucose (R01101, EC 3.2.1.22). Catalysed by alpha-galactosidase: HLG82_09005, HLG82_09485.
- D-Gal alpha 1->6D-Gal alpha 1->6D-Glucose <=> D-Galactose. D-Gal alpha 1->6D-Gal alpha 1->6D-Glucose + H2O <=> D-Galactose + Melibiose (R05549, EC 3.2.1.22). Catalysed by alpha-galactosidase: HLG82_09005, HLG82_09485.
- Raffinose <=> Stachyose. Stachyose + H2O <=> Raffinose + D-Galactose (R03634, EC 3.2.1.22). Catalysed by alpha-galactosidase: HLG82_09005, HLG82_09485.
- sn-Glycerol 3-phosphate <=> Glycerol. sn-Glycerol 3-phosphate + H2O <=> Glycerol + Orthophosphate (R00841, EC 3.1.3.21). Catalysed by glycerol-1-phosphatase: HLG82_04315.
- sn-Glycerol 3-phosphate <=> Glycerone phosphate. sn-Glycerol 3-phosphate + NAD+ <=> Glycerone phosphate + NADH + H+ (R00842, EC 1.1.1.94). Catalysed by glycerol-3-phosphate dehydrogenase (NAD(P)+): HLG82_04195.
- sn-Glycerol 3-phosphate <=> Glycerone phosphate. sn-Glycerol 3-phosphate + NADP+ <=> Glycerone phosphate + NADPH + H+ (R00844, EC 1.1.1.94). Catalysed by glycerol-3-phosphate dehydrogenase (NAD(P)+): HLG82_04195.
- sn-Glycerol 3-phosphate <=> Glycerol. ATP + Glycerol <=> ADP + sn-Glycerol 3-phosphate (R00847, EC 2.7.1.30). Catalysed by glycerol kinase: glpK (HLG82_07695).
- sn-Glycerol 3-phosphate <=> Glycerone phosphate. sn-Glycerol 3-phosphate + FAD <=> Glycerone phosphate + FADH2 (R00848, EC 1.1.5.3). Catalysed by glycerol-3-phosphate dehydrogenase: glpA (HLG82_07650); glycerol-3-phosphate dehydrogenase subunit B: glpB (HLG82_07655); glycerol-3-phosphate dehydrogenase subunit C: HLG82_07660.
- 1,2-Diacyl-sn-glycerol <=> Phosphatidate. ATP + 1,2-Diacyl-sn-glycerol <=> ADP + Phosphatidate (R02240, EC 2.7.1.107). Catalysed by diacylglycerol kinase (ATP): HLG82_04850.
- N-Acetyl-D-glucosamine 6-phosphate <=> N-Acetyl-D-mannosamine 6-phosphate (R02087, EC 5.1.3.9). Catalysed by N-acylglucosamine-6-phosphate 2-epimerase: HLG82_07325.
- Lactosylceramide <=> Globotriaosylceramide. H2O + Globotriaosylceramide <=> D-Galactose + Lactosylceramide (R05961, EC 3.2.1.22). Catalysed by alpha-galactosidase: HLG82_09005, HLG82_09485.
- Globotriaosylceramide <=> Globoside. H2O + Globoside <=> N-Acetyl-D-galactosamine + Globotriaosylceramide (R05963, EC 3.2.1.52). Catalysed by hexosaminidase: HLG82_00530, HLG82_08275.
- GM3 <=> GM2. GM2 + H2O <=> GM3 + N-Acetyl-D-galactosamine (R06004, EC 3.2.1.52). Catalysed by hexosaminidase: HLG82_00530, HLG82_08275.
- CDP-diacylglycerol <=> Phosphatidylglycerophosphate. CDP-diacylglycerol + sn-Glycerol 3-phosphate <=> CMP + Phosphatidylglycerophosphate (R01801, EC 2.7.8.5). Catalysed by CDP-diacylglycerol---glycerol-3-phosphate 3-phosphatidyltransferase: pgsA (HLG82_05985).
- Cardiolipin <=> Phosphatidylglycerol. 2 Phosphatidylglycerol <=> Cardiolipin + Glycerol (R07390, EC 2.7.8.-). Catalysed by cardiolipin synthase A/B: HLG82_06840.
- D-Glucose 6-phosphate <=> D-Glucose. ATP + D-Glucose <=> ADP + D-Glucose 6-phosphate (R00299, EC 2.7.1.2). Catalysed by glucokinase: HLG82_07330, HLG82_08855, HLG82_09360.
- D-Glucose 6-phosphate <=> D-Fructose 6-phosphate (R00771, EC 5.3.1.9). Catalysed by glucose-6-phosphate isomerase: pgi.
- Lactosylceramide <=> Glucosylceramide. Lactosylceramide + H2O <=> Glucosylceramide + D-Galactose (R03355, EC 3.2.1.23). Catalysed by beta-galactosidase: HLG82_07745, HLG82_08270.
- Lactosylceramide sulfate <=> Gangliotriaosylceramide-II3 sulfate. Gangliotriaosylceramide-II3 sulfate + H2O <=> Lactosylceramide sulfate + N-Acetyl-D-galactosamine (R12963, EC 3.2.1.52). Catalysed by hexosaminidase: HLG82_00530, HLG82_08275.
- Cys-Gly <=> Glycine + L-Cysteine. Cys-Gly + H2O <=> L-Cysteine + Glycine (R00899, EC 3.4.11.1, 3.4.11.2). Catalysed by leucyl aminopeptidase: HLG82_05435; aminopeptidase N: pepN (HLG82_04805), pepN (HLG82_06565).
- R-S-Cysteinylglycine <=> S-Substituted L-cysteine. R-S-Cysteinylglycine + H2O <=> S-Substituted L-cysteine + Glycine (R04951, EC 3.4.11.1, 3.4.11.2). Catalysed by leucyl aminopeptidase: HLG82_05435; aminopeptidase N: pepN.
- 4-Hydroxy-2-oxoglutarate <=> Glyoxylate. 4-Hydroxy-2-oxoglutarate <=> Pyruvate + Glyoxylate (R00470, EC 4.1.3.42). Catalysed by 2-dehydro-3-deoxyphosphogluconate aldolase / (4S)-4-hydroxy-2-oxoglutarate aldolase: eda.
- L-Asparagine <=> L-Aspartate. ATP + L-Aspartate + L-Glutamine + H2O <=> AMP + Diphosphate + L-Asparagine + L-Glutamate (R00578, EC 6.3.5.4). Catalysed by asparagine synthase (glutamine-hydrolysing): HLG82_01840.
- ITP <=> IMP. ITP + H2O <=> IMP + Diphosphate (R00720, EC 3.6.1.66). Catalysed by XTP/dITP diphosphohydrolase: rdgB.
- ITP <=> IDP. ATP + IDP <=> ADP + ITP (R00722, EC 2.7.4.6). Catalysed by nucleoside-diphosphate kinase: ndk.
- D-Sorbitol <=> D-Fructose. D-Sorbitol + NAD+ <=> D-Fructose + NADH + H+ (R00875, EC 1.1.1.14). Catalysed by L-iditol 2-dehydrogenase: HLG82_08295.
- Dolichyl phosphate D-mannose <=> GDP-mannose + Dolichyl phosphate. GDP-mannose + Dolichyl phosphate <=> GDP + Dolichyl phosphate D-mannose (R01009, EC 2.4.1.83). Catalysed by dolichol-phosphate mannosyltransferase: HLG82_04835.
- O-Acetyl-L-homoserine <=> L-Homocysteine. O-Acetyl-L-homoserine + Hydrogen sulfide <=> L-Homocysteine + Acetate (R01287, EC 2.5.1.49). Catalysed by O-acetylhomoserine (thiol)-lyase: HLG82_01005.
- Deoxycytidine <=> dCMP. dCMP + H2O <=> Deoxycytidine + Orthophosphate (R01664, EC 3.1.3.5). Catalysed by 5'-nucleotidase: HLG82_09950; 5'-nucleotidase: HLG82_03010.
- (R)-S-Lactoylglutathione <=> (R)-Lactate. (R)-S-Lactoylglutathione + H2O <=> Glutathione + (R)-Lactate (R01736, EC 3.1.2.6). Catalysed by hydroxyacylglutathione hydrolase: HLG82_02720, HLG82_05070.
- O-Acetyl-L-homoserine <=> L-Homoserine. Acetyl-CoA + L-Homoserine <=> CoA + O-Acetyl-L-homoserine (R01776, EC 2.3.1.31). Catalysed by homoserine O-acetyltransferase/O-succinyltransferase: HLG82_07835.
- O-Acetyl-L-homoserine <=> L-Homocysteine. O-Acetyl-L-homoserine + Thiosulfate + Thioredoxin + H+ <=> L-Homocysteine + Sulfite + Thioredoxin disulfide + Acetate (R02026). Catalysed by O-acetylhomoserine (thiol)-lyase: HLG82_01005.
- Nicotinamide-beta-riboside <=> Nicotinamide. Nicotinamide-beta-riboside + Orthophosphate <=> Nicotinamide + alpha-D-Ribose 1-phosphate (R02294, EC 2.4.2.1). Catalysed by purine-nucleoside phosphorylase: HLG82_02860; purine-nucleoside phosphorylase: HLG82_03920.
- Nicotinamide-beta-riboside <=> Nicotinamide D-ribonucleotide. Nicotinamide D-ribonucleotide + H2O <=> Nicotinamide-beta-riboside + Orthophosphate (R02323, EC 3.1.3.5). Catalysed by 5'-nucleotidase: HLG82_09950; 5'-nucleotidase: HLG82_03010.
- Nicotinamide D-ribonucleotide <=> NAD+. NAD+ + H2O <=> AMP + Nicotinamide D-ribonucleotide (R00103, EC 3.6.1.22). Catalysed by NAD+ diphosphatase: nudC.
- Nicotinamide D-ribonucleotide <=> NAD+. ATP + Nicotinamide D-ribonucleotide <=> Diphosphate + NAD+ (R00137, EC 2.7.7.18). Catalysed by nicotinate-nucleotide adenylyltransferase: HLG82_03575.
- Nicotinamide D-ribonucleotide <=> Nicotinate D-ribonucleotide. Nicotinamide D-ribonucleotide + H2O <=> Nicotinate D-ribonucleotide + Ammonia (R02322, EC 3.5.1.42). Catalysed by nicotinamide-nucleotide amidase: HLG82_05980.
- Deoxycytidine <=> Deoxyuridine. Deoxycytidine + H2O <=> Deoxyuridine + Ammonia (R02485, EC 3.5.4.5). Catalysed by cytidine deaminase: HLG82_02835.
- Deoxyuridine <=> dUMP. ATP + Deoxyuridine <=> ADP + dUMP (R02099, EC 2.7.1.21). Catalysed by thymidine kinase: HLG82_03910.
- Deoxyuridine <=> dUMP. dUMP + H2O <=> Deoxyuridine + Orthophosphate (R02102, EC 3.1.3.5). Catalysed by 5'-nucleotidase: HLG82_09950; 5'-nucleotidase: HLG82_03010.
- Deoxyuridine <=> Uracil. Deoxyuridine + Orthophosphate <=> Uracil + 2-Deoxy-D-ribose 1-phosphate (R02484, EC 2.4.2.4, 2.4.2.1). Catalysed by thymidine phosphorylase: HLG82_02840; purine-nucleoside phosphorylase: HLG82_02860; purine-nucleoside phosphorylase: HLG82_03920.
- beta-D-Fructose 6-phosphate <=> alpha-D-Glucose 6-phosphate. alpha-D-Glucose 6-phosphate <=> beta-D-Fructose 6-phosphate (R02740, EC 5.3.1.9). Catalysed by glucose-6-phosphate isomerase: pgi.
- 2-Deoxy-D-ribose 5-phosphate <=> D-Glyceraldehyde 3-phosphate. 2-Deoxy-D-ribose 5-phosphate <=> D-Glyceraldehyde 3-phosphate + Acetaldehyde (R01066, EC 4.1.2.4). Catalysed by deoxyribose-phosphate aldolase: HLG82_02850.
- 2-Deoxy-D-ribose 5-phosphate <=> Deoxyribose. 2-Deoxy-D-ribose 5-phosphate + ADP <=> Deoxyribose + ATP (R02750, EC 2.7.1.229). Catalysed by deoxyribokinase: rbsK (HLG82_08355).
- UDP-N-acetylmuramoyl-L-alanine <=> UDP-N-acetylmuramoyl-L-alanyl-D-glutamate. ATP + UDP-N-acetylmuramoyl-L-alanine + D-Glutamate <=> ADP + Orthophosphate + UDP-N-acetylmuramoyl-L-alanyl-D-glutamate (R02783, EC 6.3.2.9). Catalysed by UDP-N-acetylmuramoylalanine--D-glutamate ligase: murD (HLG82_05840).
- UDP-N-acetylmuramoyl-L-alanyl-gamma-D-glutamyl-L-lysine <=> UDPMurNAc(oyl-L-Ala-D-gamma-Glu-L-Lys-D-Ala-D-Ala). ATP + UDP-N-acetylmuramoyl-L-alanyl-gamma-D-glutamyl-L-lysine + D-Alanyl-D-alanine <=> ADP + Orthophosphate + UDPMurNAc(oyl-L-Ala-D-gamma-Glu-L-Lys-D-Ala-D-Ala) (R04573, EC 6.3.2.10). Catalysed by UDP-N-acetylmuramoyl-tripeptide--D-alanyl-D-alanine ligase: HLG82_05850.
- UDPMurNAc(oyl-L-Ala-D-gamma-Glu-L-Lys-D-Ala-D-Ala) <=> MurAc(oyl-L-Ala-D-gamma-Glu-L-Lys-D-Ala-D-Ala)-diphospho-undecaprenol. UDPMurNAc(oyl-L-Ala-D-gamma-Glu-L-Lys-D-Ala-D-Ala) + di-trans,poly-cis-Undecaprenyl phosphate <=> UMP + MurAc(oyl-L-Ala-D-gamma-Glu-L-Lys-D-Ala-D-Ala)-diphospho-undecaprenol (R05629, EC 2.7.8.13). Catalysed by phospho-N-acetylmuramoyl-pentapeptide-transferase: HLG82_05845.
- MurAc(oyl-L-Ala-D-gamma-Glu-L-Lys-D-Ala-D-Ala)-diphospho-undecaprenol <=> Undecaprenyl-diphospho-N-acetylmuramoyl-(N-acetylglucosamine)-L-alanyl-gamma-D-glutamyl-L-lysyl-D-alanyl-D-alanine. MurAc(oyl-L-Ala-D-gamma-Glu-L-Lys-D-Ala-D-Ala)-diphospho-undecaprenol + UDP-N-acetyl-alpha-D-glucosamine <=> Undecaprenyl-diphospho-N-acetylmuramoyl-(N-acetylglucosamine)-L-alanyl-gamma-D-glutamyl-L-lysyl-D-alanyl-D-alanine + UDP (R05662, EC 2.4.1.227). Catalysed by UDP-N-acetylglucosamine--N-acetylmuramyl-(pentapeptide) pyrophosphoryl-undecaprenol N-acetylglucosamine transferase: murG.
- XTP <=> Xanthosine 5'-phosphate. XTP + H2O <=> Xanthosine 5'-phosphate + Diphosphate (R02720, EC 3.6.1.66). Catalysed by XTP/dITP diphosphohydrolase: rdgB.
- Pantetheine <=> Pantetheine 4'-phosphate. ATP + Pantetheine <=> ADP + Pantetheine 4'-phosphate (R02971, EC 2.7.1.33). Catalysed by type I pantothenate kinase: HLG82_02410.
- 3-Mercaptolactate <=> Mercaptopyruvate. 3-Mercaptolactate + NAD+ <=> Mercaptopyruvate + NADH + H+ (R03104, EC 1.1.1.27). Catalysed by L-lactate dehydrogenase: HLG82_08510.
- UDP-N-acetylmuramoyl-L-alanine <=> UDP-N-acetylmuramate. ATP + UDP-N-acetylmuramate + L-Alanine <=> ADP + Orthophosphate + UDP-N-acetylmuramoyl-L-alanine (R03193, EC 6.3.2.8). Catalysed by UDP-N-acetylmuramate--alanine ligase: HLG82_05825.
- Carbamate <=> Carbamoyl phosphate. ATP + Carbamate <=> ADP + Carbamoyl phosphate (R01395, EC 6.3.5.5). Catalysed by carbamoyl-phosphate synthase large subunit: carB.
- D-Allose 6-phosphate <=> D-Allulose 6-phosphate (R09030, EC 5.3.1.6). Catalysed by ribose 5-phosphate isomerase B: HLG82_06545, HLG82_08290.
- L-Selenocysteine <=> L-Alanine + Hydrogen selenide. L-Selenocysteine + Reduced acceptor <=> Hydrogen selenide + L-Alanine + Acceptor (R03599, EC 4.4.1.16). Catalysed by cysteine desulfurase / selenocysteine lyase: sufS (HLG82_04390).
- Glutaminyl-tRNA <=> L-Glutamyl-tRNA(Gln). Glutaminyl-tRNA + L-Glutamate + Orthophosphate + ADP <=> L-Glutamyl-tRNA(Gln) + L-Glutamine + ATP + H2O (R03905, EC 6.3.5.7). Catalysed by aspartyl-tRNA(Asn)/glutamyl-tRNA(Gln) amidotransferase subunit A: gatA (HLG82_06830); aspartyl-tRNA(Asn)/glutamyl-tRNA(Gln) amidotransferase subunit B: gatB (HLG82_06825); aspartyl-tRNA(Asn)/glutamyl-tRNA(Gln) amidotransferase subunit C: gatC (HLG82_06835).
- Globoside <=> alpha-D-Galactosyl-(1->4)-beta-D-galactosyl-(1->4)-beta-D-glucosyl-(1<->1)-ceramide. alpha-D-Galactosyl-(1->4)-beta-D-galactosyl-(1->4)-beta-D-glucosyl-(1<->1)-ceramide + N-Acetyl-D-galactosamine <=> Globoside + H2O (R04184, EC 3.2.1.52). Catalysed by hexosaminidase: HLG82_00530, HLG82_08275.
- alpha-D-Galactosyl-(1->4)-beta-D-galactosyl-(1->4)-beta-D-glucosyl-(1<->1)-ceramide <=> Lactosylceramide. alpha-D-Galactosyl-(1->4)-beta-D-galactosyl-(1->4)-beta-D-glucosyl-(1<->1)-ceramide + H2O <=> D-Galactose + Lactosylceramide (R03618, EC 3.2.1.22). Catalysed by alpha-galactosidase: HLG82_09005, HLG82_09485.
- N-Acetyl-D-galactosaminyl-(N-acetylneuraminyl)-D-galactosyl-D-glucosylceramide <=> GM3. N-Acetyl-D-galactosaminyl-(N-acetylneuraminyl)-D-galactosyl-D-glucosylceramide + H2O <=> GM3 + N-Acetyl-D-galactosamine (R04586, EC 3.2.1.52). Catalysed by hexosaminidase: HLG82_00530, HLG82_08275.
- GM3 <=> Lactosylceramide. Lactosylceramide + N-Acetylneuraminate <=> GM3 + H2O (R03491, EC 3.2.1.18). Catalysed by sialidase-1: HLG82_02750, HLG82_07370, HLG82_09985.
- Phenylpropanoate <=> cis-3-(Carboxy-ethyl)-3,5-cyclo-hexadiene-1,2-diol. Phenylpropanoate + Oxygen + NADH + H+ <=> cis-3-(Carboxy-ethyl)-3,5-cyclo-hexadiene-1,2-diol + NAD+ (R06782, EC 1.14.12.19). Catalysed by 3-phenylpropionate/trans-cinnamate dioxygenase ferredoxin component: HLG82_04380.
- L-Selenocystathionine <=> Selenohomocysteine. L-Selenocystathionine + H2O <=> Selenohomocysteine + Ammonia + Pyruvate (R04941, EC 4.4.1.13). Catalysed by cysteine-S-conjugate beta-lyase: HLG82_03315.
- L-Selenomethionine <=> Selenomethionyl-tRNA(Met). ATP + L-Selenomethionine + tRNA(Met) <=> AMP + Diphosphate + Selenomethionyl-tRNA(Met) (R04773, EC 6.1.1.10). Catalysed by methionyl-tRNA synthetase: HLG82_01035.
- D-Urobilinogen <=> Bilirubin beta-diglucuronide. Bilirubin beta-diglucuronide + 2 H2O + 3 Reduced acceptor <=> D-Urobilinogen + 2 D-Glucuronate + 3 Acceptor (R04979, EC 3.2.1.31). Catalysed by beta-glucuronidase: uidA.
- GA2 <=> Lactosylceramide. GA2 + H2O <=> Lactosylceramide + N-Acetyl-D-galactosamine (R03492, EC 3.2.1.52). Catalysed by hexosaminidase: HLG82_00530, HLG82_08275.
- Chloroacetic acid <=> Glycolate. Chloroacetic acid + H2O <=> Glycolate + Hydrochloric acid (R05287, EC 3.8.1.3). Catalysed by haloacetate dehalogenase: HLG82_00670.
- 1D-chiro-Inositol <=> 1-Keto-D-chiro-inositol. 1D-chiro-Inositol + NAD+ <=> 1-Keto-D-chiro-inositol + NADH + H+ (R09951, EC 1.1.1.369). Catalysed by myo-inositol 2-dehydrogenase / D-chiro-inositol 1-dehydrogenase: iolG.
- (S)-2-Aminobutanoate <=> 2-Oxobutanoate. (S)-2-Aminobutanoate + 2-Oxoglutarate <=> 2-Oxobutanoate + L-Glutamate (R10991, EC 2.6.1.42). Catalysed by branched-chain amino acid aminotransferase: HLG82_06720.

## Other genes on the map
- atpB (HLG82_07175): F0F1 ATP synthase subunit A [K02108]
- atpF (HLG82_07165): F0F1 ATP synthase subunit B [K02109]
- atpE (HLG82_07170): ATP synthase F0 subunit C [K02110]
- HLG82_07155: F0F1 ATP synthase subunit alpha [K02111; EC 7.1.2.2, 7.2.2.1]
- atpD (HLG82_07145): F0F1 ATP synthase subunit beta [K02112; EC 7.1.2.2, 7.2.2.1]
- HLG82_07160: F0F1 ATP synthase subunit delta [K02113]
- atpC (HLG82_07140): ATP synthase F1 subunit epsilon [K02114]
- HLG82_07150: F0F1 ATP synthase subunit gamma [K02115]
- HLG82_07320: glucosamine-6-phosphate deaminase [K02564; EC 3.5.99.6]
- HLG82_05860: penicillin-binding protein 2 [K03587; EC 3.4.16.4]
- HLG82_08205: NAD(P)/FAD-dependent oxidoreductase [K03885; EC 1.6.5.9]
- HLG82_09740: penicillin-binding protein 2 [K05364]
- dacB (HLG82_07820): D-alanyl-D-alanine carboxypeptidase/D-alanyl-D-alanine-endopeptidase [K07259; EC 3.4.16.4, 3.4.21.-]

Name of this pathway: Metabolic pathways - Trueperella pecoris
KEGG pathway tpec01100

## Modules complete in this genome
- Lysine biosynthesis, DAP dehydrogenase pathway, aspartate => lysine (M00526)
- Valine/isoleucine biosynthesis, pyruvate => valine / 2-oxobutanoate => isoleucine (M00019)
- Serine biosynthesis, glycerate-3P => serine (M00020)
- Cysteine biosynthesis, serine => cysteine (M00021)
- Histidine biosynthesis, PRPP => histidine (M00026)
- Ornithine biosynthesis, glutamate => ornithine (M00028)
- Adenine ribonucleotide biosynthesis, IMP => ADP,ATP (M00049)
- Guanine ribonucleotide biosynthesis, IMP => GDP,GTP (M00050)
- Deoxyribonucleotide biosynthesis, ADP/GDP/CDP/UDP => dATP/dGTP/dCTP/dUTP (M00053)
- beta-Oxidation, acyl-CoA synthesis (M00086)
- Glucuronate degradation, glucuronate => pyruvate + glyceraldehyde-3P (M00061)
- NADH:quinone oxidoreductase, prokaryotes (M00144)
- Citrate cycle, first carbon oxidation, oxaloacetate => 2-oxoglutarate (M00010)
- Citrate cycle, second carbon oxidation, 2-oxoglutarate => oxaloacetate (M00011)
- Glycolysis, core module involving three-carbon compounds (M00002)
- PRPP biosynthesis, ribose-5P => PRPP (M00005)
- Glycolysis (Embden-Meyerhof pathway), glucose => pyruvate (M00001)
- Pentose phosphate pathway, non-oxidative phase, fructose-6P => ribose-5P (M00007)
- Citrate cycle (TCA cycle, Krebs cycle) (M00009)
- Threonine biosynthesis, aspartate => homoserine => threonine (M00018)
- Coenzyme A biosynthesis, pantothenate => CoA (M00120)
- Galactose degradation, Leloir pathway, galactose => alpha-D-glucose-1P (M00632)
- UDP-Gal biosynthesis, Gal => UDP-Gal (M00554)
- Isoleucine biosynthesis, threonine => 2-oxobutanoate => isoleucine (M00570)
- F-type ATPase, prokaryotes and chloroplasts (M00157)
- Phosphate acetyltransferase-acetate kinase pathway, acetyl-CoA => acetate (M00579)
- Leucine biosynthesis, 2-oxoisovalerate => 2-oxoisocaproate (M00432)
- Fatty acid biosynthesis, elongation (M00083)
- Pyruvate oxidation, pyruvate => acetyl-CoA (M00307)
- Arginine biosynthesis, ornithine => arginine (M00844)
- dTDP-L-Rha biosynthesis, Glc-1P => dTDP-L-Rha (M00793)
- Lipoic acid biosynthesis, plants and bacteria, octanoyl-ACP => dihydrolipoyl-E2/H (M00881)
- Proline degradation, proline => glutamate (M00970)
- UDP-GlcNAc biosynthesis, prokaryotes, Fru-6P => UDP-GlcNAc (M00909)
- Pyridoxal phosphate biosynthesis, R5P + glyceraldehyde-3P + glutamine => pyridoxal-P (M00916)
- Thiamine salvage pathway, HMP/HET => TMP (M00899)
- UDP-MurNAc biosynthesis, Fru-6P => UDP-MurNAc (M00995)
- GDP-Man biosynthesis, Fru-6P => GDP-Man (M01000)

## Related pathways
- Glycolysis / Gluconeogenesis; Citrate cycle (TCA cycle); Pentose phosphate pathway; Pentose and glucuronate interconversions; Fructose and mannose metabolism; Galactose metabolism; Ascorbate and aldarate metabolism; Fatty acid biosynthesis; Mycolic acid biosynthesis; Ubiquinone and other terpenoid-quinone biosynthesis; Oxidative phosphorylation; Arginine biosynthesis; Purine metabolism; Pyrimidine metabolism; Alanine, aspartate and glutamate metabolism; Glycine, serine and threonine metabolism; Monobactam biosynthesis; Cysteine and methionine metabolism; Valine, leucine and isoleucine degradation; Valine, leucine and isoleucine biosynthesis; Lysine biosynthesis; Lysine degradation; Arginine and proline metabolism; Histidine metabolism; Tyrosine metabolism; Phenylalanine metabolism; Phenylalanine, tyrosine and tryptophan biosynthesis; Novobiocin biosynthesis; beta-Alanine metabolism; Taurine and hypotaurine metabolism; Selenocompound metabolism; D-Amino acid metabolism; Glutathione metabolism; Starch and sucrose metabolism; Other glycan degradation; Other types of O-glycan biosynthesis; Mannose type O-glycan biosynthesis; Amino sugar and nucleotide sugar metabolism; Streptomycin biosynthesis; Polyketide sugar unit biosynthesis; Acarbose and validamycin biosynthesis; Biosynthesis of various nucleotide sugars; O-Antigen repeat unit biosynthesis; Exopolysaccharide biosynthesis; Peptidoglycan biosynthesis; Teichoic acid biosynthesis; Glycerolipid metabolism; Inositol phosphate metabolism; Glycerophospholipid metabolism; Arabinogalactan biosynthesis - Mycobacterium; Sphingolipid metabolism; Pyruvate metabolism; Glyoxylate and dicarboxylate metabolism; Propanoate metabolism; Butanoate metabolism; C5-Branched dibasic acid metabolism; One carbon pool by folate; Methane metabolism; Carbon fixation by Calvin cycle; Other carbon fixation pathways; Thiamine metabolism; Riboflavin metabolism; Vitamin B6 metabolism; Nicotinate and nicotinamide metabolism; Pantothenate and CoA biosynthesis; Biotin metabolism; Lipoic acid metabolism; Folate biosynthesis; Porphyrin metabolism; Terpenoid backbone biosynthesis; Nitrogen metabolism; Sulfur metabolism
